Path2Models BMID000000141933: Reactions with no subsystem
Organism: Escherichia coli O17:K52:H18 (strain UMN026 / ExPEC)
21 reactions and 55 genes.

- AH2 + fumarate(2-) <=> succinate(2-) + an oxidized electron acceptor in the intracellular. succinate:acceptor oxidoreductase (EC 1.3.99.1), encoded by ECUMN_0799 or ECUMN_0800 or ECUMN_0801 or ECUMN_0802 or ECUMN_4687 or ECUMN_4688 or ECUMN_4689 or ECUMN_4690.
- H(+) + succinate(2-) + cystathionine <=> L-cysteine zwitterion + O-succinyl-L-homoserinate(1-) in the intracellular. R02508 (EC 2.5.1.48), encoded by ECUMN_4469.
- H(+) + thioredoxin + trioxidosulfanidosulfate(1-) + O-acetyl-L-serine zwitterion <=> thioredoxin disulfide + acetate + L-cysteine zwitterion + HSO(3)(-) in the intracellular. O3-acetyl-L-serine:thiosulfate 2-amino-2-carboxyethyltransferase (reducing, L-cysteine-forming) (EC 2.5.1.47, 2.5.1.49, 4.2.99.8), encoded by ECUMN_2736 or ECUMN_2742.
- citrate <=> acetate + oxaloacetate in the intracellular. citrate oxaloacetate-lyase (forming acetate from the pro-S carboxymethyl group of citrate) (EC 4.1.3.6), encoded by ECUMN_0708 or ECUMN_0709 or ECUMN_0710 or ECUMN_0798.
- 2 H2O + formaldehyde <=> methanol + hydrogen peroxide in the intracellular. methanol:hydrogen-peroxide oxidoreductase (EC 1.11.1.21, 1.11.1.6, 1.11.1.7), encoded by ECUMN_2021 or ECUMN_4474.
- C15814 <=> C15815 in the intracellular. R07462 (EC 2.7.7.73), encoded by ECUMN_4516.
- 2-iminoacetate + C15815 + L-tyrosine zwitterion <=> 4-methyl-5-(2-phosphonatooxyethyl)thiazole(2-) in the intracellular. R07465, encoded by ECUMN_4514.
- 4-methyl-5-(2-phosphonatooxyethyl)thiazole(2-) <=> C15815 + 1-deoxy-D-xylulose 5-phosphate(2-) + L-tyrosine zwitterion in the intracellular. R07464, encoded by ECUMN_4514 or ECUMN_4513.
- H2O + cystathionine <=> homocysteine zwitterion + NH4(+) + pyruvate in the intracellular. Cystathionine L-homocysteine-lyase (deaminating) (EC 4.4.1.8), encoded by ECUMN_1912 or ECUMN_3492.
- pyruvate + 2-Hydroxyethyl-ThPP <=> H(+) + 2-acetyllactate + Thiamine diphosphate in the intracellular. 2-Acetolactate pyruvate-lyase (carboxylating) (EC 2.2.1.6), encoded by ECUMN_0078 or ECUMN_0079 or ECUMN_4201 or ECUMN_4202 or ECUMN_4294 or ECUMN_4295.
- CoA + pyruvate + NAD(+) <=> NADH(2-) + CO(2) + acetyl-CoA(4-) in the intracellular. pyruvate:NAD+ 2-oxidoreductase (CoA-acetylating) (EC 1.2.1.-, 1.2.1.51, 1.2.4.1, 1.8.1.4, 2.3.1.12), encoded by ECUMN_0111 or ECUMN_0112 or ECUMN_0113 or ECUMN_1011 or ECUMN_1096 or ECUMN_3598 or ECUMN_4482.
- acetyl-CoA(4-) + Carboxybiotin-carboxyl-carrier protein <=> malonyl-CoA(5-) + Holo-[carboxylase] in the intracellular. Acetyl-CoA:carbon-dioxide ligase (ADP-forming) (EC 6.4.1.2), encoded by ECUMN_0182 or ECUMN_2656 or ECUMN_3729 or ECUMN_3730.
- ATP + bicarbonate + Holo-[carboxylase] <=> Carboxybiotin-carboxyl-carrier protein + ADP + phosphate in the intracellular. biotin-carboxyl-carrier-protein:carbon-dioxide ligase (ADP-forming) (EC 6.3.4.14), encoded by ECUMN_3730 or ECUMN_0182 or ECUMN_2656 or ECUMN_3729.
- CoA + 2-oxoglutarate + NAD(+) <=> NADH(2-) + CO(2) + succinyl-CoA(5-) in the intracellular. 2-Oxoglutarate dehydrogenase complex (EC 1.2.1.52, 1.2.4.2, 1.8.1.4, 2.3.1.61), encoded by ECUMN_0113 or ECUMN_0803 or ECUMN_0804.
- 2 H(+) + 2-oxoglutarate + Enzyme N6-(lipoyl)lysine <=> CO(2) + [Dihydrolipoyllysine-residue succinyltransferase] S-succinyldihydrolipoyllysine in the intracellular. 2-oxoglutarate:[dihydrolipoyllysine-residue succinyltransferase]-lipoyllysine 2-oxidoreductase (decarboxylating, acceptor-succinylating) (EC 1.2.4.2), encoded by ECUMN_0113 or ECUMN_0803 or ECUMN_0804.
- H(+) + formate <=> CO(2) + H2 in the intracellular. R09094, encoded by ECUMN_1727 or ECUMN_1729 or ECUMN_1730 or ECUMN_4422 or ECUMN_4423 or ECUMN_4424 or ECUMN_4615.
- NAD(+) + (2R,3S)-3-isopropylmalate(2-) <=> NADH(2-) + CO(2) + 4-methyl-2-oxopentanoate in the intracellular. RXN-13158.c (EC 1.1.1.85), encoded by ECUMN_0075.
- 3 H(+) + 2 NADH(2-) + L-histidine zwitterion <=> L-histidinol(1+) + H2O + 2 NAD(+) in the intracellular. L-Histidinol:NAD+ oxidoreductase (EC 1.1.1.23), encoded by ECUMN_2362.
- isocitrate(3-) <=> citrate in the intracellular. citrate hydroxymutase (EC 4.2.1.3), encoded by ECUMN_0115 or ECUMN_0856 or ECUMN_1578.
- (2S)-2-isopropylmalate(2-) <=> (2R,3S)-3-isopropylmalate(2-) in the intracellular. 3-isopropylmalate dehydratase (EC 4.2.1.33), encoded by ECUMN_0074 or ECUMN_0073.
- glycine + L-tyrosine zwitterion + L-aspartate(1-) + L-lysinium(1+) + L-threonine zwitterion + L-isoleucine zwitterion + L-leucine zwitterion + L-valine zwitterion + L-argininium(1+) + L-asparagine zwitterion + glutamate(1-) + L-glutamine zwitterion + L-proline + L-histidine zwitterion + L-alanine zwitterion + L-serine + L-cysteine zwitterion + L-methionine zwitterion + L-phenylalanine + L-tryptophan zwitterion + AMP + GMP(3-) + CMP + UMP(2-) + dAMP + dGMP(2-) + dCMP(2-) + dTMP + glycogen + ATP => ADP + phosphate + biomass in the biomass. BIOMASS_REACTION, no gene assigned.